One subsystem of AGORA2 Streptococcus agalactiae GB00909, a genome-scale metabolic model of Streptococcus agalactiae GB00909, version 2.01: 4 reactions and 6 genes.

1. Retinol Dehydrogenase (All-Trans), EC 1.1.1.1, 1.1.1.105
   NAD+ + All-trans-Retinol <-> H+ + NADH + All-trans-Retinal  (cytosol)
   Genes: SAG0355_RS116445 or SAG0355_RS116440 or QOR44_RS07990

2. Retinol Isomerase (11-Cis), EC 5.2.1.7
   All-trans-Retinol <-> 11-cis-retinol  (cytosol)
   Genes: tpiA

3. Long-Chain-Alcohol O-Fatty-Acyltransferase, EC 2.3.1.75, 2.3.1.76, 2.3.1.135
   Palmitoyl-CoA (n-C16:0CoA) + 11-cis-retinol <-> 11-Cis-Retinyl-Palmitate + CoA  (cytosol)
   Genes: SAG0355_RS111455 or WP_032455489.1

4. Acyl-CoA:retinol O-acyltransferase
   Acyl coenzyme A + All-trans-Retinol <-> Retinyl Ester + CoA + H+  (cytosol)
   Genes: SAG0355_RS111455 or WP_032455489.1

Subsystem: Vitamin A metabolism